Biosynthesis of secondary metabolites - Xanthomonas campestris pv. raphani (part 1 of 3)
KEGG pathway xcp01110
Organism: Xanthomonas campestris pv. raphani (Prokaryotes > Bacteria > other Gammaproteobacteria > Xanthomonas)
Derived from the reference map by orthology, which does not show that the pathway is active here.
Class: Pathway map

Valine/isoleucine biosynthesis, pyruvate => valine / 2-oxobutanoate => isoleucine (module M00019, complete in this genome)
Step 1: Pyruvate <=> (S)-2-Acetolactate. (S)-2-Acetolactate + CO2 <=> 2 Pyruvate (R00226, EC 2.2.1.6). Catalysed by acetolactate synthase I/II/III large subunit: ilvB (XCR_3656); acetolactate synthase II small subunit: XCR_3657.
Step 2: (S)-2-Acetolactate <=> 3-Hydroxy-3-methyl-2-oxobutanoic acid (R05071, EC 1.1.1.86). Catalysed by ketol-acid reductoisomerase: ilvC (XCR_3655).
Step 3: 3-Hydroxy-3-methyl-2-oxobutanoic acid <=> (R)-2,3-Dihydroxy-3-methylbutanoate. (R)-2,3-Dihydroxy-3-methylbutanoate + NADP+ <=> 3-Hydroxy-3-methyl-2-oxobutanoic acid + NADPH + H+ (R04440, EC 1.1.1.86). Catalysed by ketol-acid reductoisomerase: ilvC.
Alternative to steps 2-3: (S)-2-Acetolactate => (R)-2,3-Dihydroxy-3-methylbutanoate. (R)-2,3-Dihydroxy-3-methylbutanoate + NADP+ <=> (S)-2-Acetolactate + NADPH + H+ (R04439, EC 1.1.1.86). Catalysed by ketol-acid reductoisomerase: ilvC.
Step 4: (R)-2,3-Dihydroxy-3-methylbutanoate <=> 3-Methyl-2-oxobutanoic acid. (R)-2,3-Dihydroxy-3-methylbutanoate <=> 3-Methyl-2-oxobutanoic acid + H2O (R04441, EC 4.2.1.9). Catalysed by dihydroxy-acid dehydratase: ilvD (XCR_4173).
Step 5: 3-Methyl-2-oxobutanoic acid <=> L-Valine. L-Valine + 2-Oxoglutarate <=> 3-Methyl-2-oxobutanoic acid + L-Glutamate (R01214, EC 2.6.1.42). Catalysed by branched-chain amino acid aminotransferase: ilvE (XCR_1039).
Step 6: New starting compound: 2-Oxobutanoate <=> (S)-2-Aceto-2-hydroxybutanoate. Pyruvate + 2-Oxobutanoate <=> (S)-2-Aceto-2-hydroxybutanoate + CO2 (R08648, EC 2.2.1.6). Catalysed by acetolactate synthase I/II/III large subunit: ilvB; acetolactate synthase II small subunit: XCR_3657.
Step 7: (S)-2-Aceto-2-hydroxybutanoate <=> (R)-3-Hydroxy-3-methyl-2-oxopentanoate (R05069, EC 1.1.1.86). Catalysed by ketol-acid reductoisomerase: ilvC.
Step 8: (R)-3-Hydroxy-3-methyl-2-oxopentanoate <=> (R)-2,3-Dihydroxy-3-methylpentanoate. (R)-2,3-Dihydroxy-3-methylpentanoate + NADP+ <=> (R)-3-Hydroxy-3-methyl-2-oxopentanoate + NADPH + H+ (R05068, EC 1.1.1.86). Catalysed by ketol-acid reductoisomerase: ilvC.
Step 9: (R)-2,3-Dihydroxy-3-methylpentanoate <=> (S)-3-Methyl-2-oxopentanoic acid. (R)-2,3-Dihydroxy-3-methylpentanoate <=> (S)-3-Methyl-2-oxopentanoic acid + H2O (R05070, EC 4.2.1.9). Catalysed by dihydroxy-acid dehydratase: ilvD.
Step 10: (S)-3-Methyl-2-oxopentanoic acid <=> L-Isoleucine. L-Isoleucine + 2-Oxoglutarate <=> (S)-3-Methyl-2-oxopentanoic acid + L-Glutamate (R02199, EC 2.6.1.42). Catalysed by branched-chain amino acid aminotransferase: ilvE.

Histidine biosynthesis, PRPP => histidine (module M00026, complete in this genome)
Step 1: 5-Phospho-alpha-D-ribose 1-diphosphate <=> 1-(5-Phospho-D-ribosyl)-ATP. 1-(5-Phospho-D-ribosyl)-ATP + Diphosphate <=> ATP + 5-Phospho-alpha-D-ribose 1-diphosphate (R01071, EC 2.4.2.17). Catalysed by ATP phosphoribosyltransferase: hisG (XCR_2059).
Step 2: 1-(5-Phospho-D-ribosyl)-ATP <=> Phosphoribosyl-AMP. 1-(5-Phospho-D-ribosyl)-ATP + H2O <=> Phosphoribosyl-AMP + Diphosphate (R04035, EC 3.6.1.31). Catalysed by phosphoribosyl-AMP cyclohydrolase / phosphoribosyl-ATP pyrophosphohydrolase: XCR_2066.
Step 3: Phosphoribosyl-AMP <=> 5-(5-Phospho-D-ribosylaminoformimino)-1-(5-phosphoribosyl)-imidazole-4-carboxamide. Phosphoribosyl-AMP + H2O <=> 5-(5-Phospho-D-ribosylaminoformimino)-1-(5-phosphoribosyl)-imidazole-4-carboxamide (R04037, EC 3.5.4.19). Catalysed by phosphoribosyl-AMP cyclohydrolase / phosphoribosyl-ATP pyrophosphohydrolase: XCR_2066.
Step 4: 5-(5-Phospho-D-ribosylaminoformimino)-1-(5-phosphoribosyl)-imidazole-4-carboxamide <=> N-(5'-Phospho-D-1'-ribulosylformimino)-5-amino-1-(5''-phospho-D-ribosyl)-4-imidazolecarboxamide (R04640, EC 5.3.1.16). Catalysed by phosphoribosylformimino-5-aminoimidazole carboxamide ribotide isomerase: hisA (XCR_2064).
Step 5: N-(5'-Phospho-D-1'-ribulosylformimino)-5-amino-1-(5''-phospho-D-ribosyl)-4-imidazolecarboxamide <=> D-erythro-1-(Imidazol-4-yl)glycerol 3-phosphate. N-(5'-Phospho-D-1'-ribulosylformimino)-5-amino-1-(5''-phospho-D-ribosyl)-4-imidazolecarboxamide + L-Glutamine <=> D-erythro-1-(Imidazol-4-yl)glycerol 3-phosphate + 1-(5'-Phosphoribosyl)-5-amino-4-imidazolecarboxamide + L-Glutamate (R04558, EC 4.3.2.10). Catalysed by imidazole glycerol-phosphate synthase subunit HisF: hisF (XCR_2065); imidazole glycerol-phosphate synthase subunit HisH: hisH (XCR_2063).
Step 6: D-erythro-1-(Imidazol-4-yl)glycerol 3-phosphate <=> 3-(Imidazol-4-yl)-2-oxopropyl phosphate. D-erythro-1-(Imidazol-4-yl)glycerol 3-phosphate <=> 3-(Imidazol-4-yl)-2-oxopropyl phosphate + H2O (R03457, EC 4.2.1.19). Catalysed by imidazoleglycerol-phosphate dehydratase / histidinol-phosphatase: XCR_2062.
Step 7: 3-(Imidazol-4-yl)-2-oxopropyl phosphate <=> L-Histidinol phosphate. L-Histidinol phosphate + 2-Oxoglutarate <=> 3-(Imidazol-4-yl)-2-oxopropyl phosphate + L-Glutamate (R03243, EC 2.6.1.9). Catalysed by histidinol-phosphate aminotransferase: XCR_1848, hisC (XCR_2061), XCR_3617.
Step 8: L-Histidinol phosphate <=> L-Histidinol. L-Histidinol phosphate + H2O <=> L-Histidinol + Orthophosphate (R03013, EC 3.1.3.15). Catalysed by imidazoleglycerol-phosphate dehydratase / histidinol-phosphatase: XCR_2062.
Step 9: L-Histidinol <=> L-Histidinal. L-Histidinol + NAD+ <=> L-Histidinal + NADH + H+ (R03012, EC 1.1.1.23). Catalysed by histidinol dehydrogenase: hisD (XCR_2060).
Step 10: L-Histidinal <=> L-Histidine. L-Histidinal + H2O + NAD+ <=> L-Histidine + NADH + H+ (R01163, EC 1.1.1.23). Catalysed by histidinol dehydrogenase: hisD.

Heme biosynthesis, plants and bacteria, glutamate => heme (module M00121, complete in this genome)
Step 1: L-Glutamate <=> L-Glutamyl-tRNA(Glu). tRNA(Glu) + L-Glutamate + ATP <=> L-Glutamyl-tRNA(Glu) + Diphosphate + AMP (R05578, EC 6.1.1.17). Catalysed by glutamyl-tRNA synthetase: gltX (XCR_3043).
Step 2: L-Glutamyl-tRNA(Glu) <=> (S)-4-Amino-5-oxopentanoate. L-Glutamyl-tRNA(Glu) + NADPH + H+ <=> (S)-4-Amino-5-oxopentanoate + tRNA(Glu) + NADP+ (R04109, EC 1.2.1.70). Catalysed by glutamyl-tRNA reductase: hemA (XCR_1058).
Step 3: (S)-4-Amino-5-oxopentanoate <=> 5-Aminolevulinate. 5-Aminolevulinate <=> (S)-4-Amino-5-oxopentanoate (R02272, EC 5.4.3.8). Catalysed by glutamate-1-semialdehyde 2,1-aminomutase: hemL (XCR_3614).
Step 4: 5-Aminolevulinate <=> Porphobilinogen. 2 5-Aminolevulinate <=> Porphobilinogen + 2 H2O (R00036, EC 4.2.1.24). Catalysed by porphobilinogen synthase: hemB (XCR_0316).
Step 5: Porphobilinogen <=> Hydroxymethylbilane. 4 Porphobilinogen + H2O <=> Hydroxymethylbilane + 4 Ammonia (R00084, EC 2.5.1.61). Catalysed by hydroxymethylbilane synthase: hemC (XCR_3847).
Step 6: Hydroxymethylbilane <=> Uroporphyrinogen III. Hydroxymethylbilane <=> Uroporphyrinogen III + H2O (R03165, EC 4.2.1.75). Catalysed by uroporphyrinogen-III synthase: hemD (XCR_4329).
Step 7: Uroporphyrinogen III <=> Coproporphyrinogen III. Uroporphyrinogen III <=> Coproporphyrinogen III + 4 CO2 (R03197, EC 4.1.1.37). Catalysed by uroporphyrinogen decarboxylase: hemE (XCR_3220).
Step 8: Coproporphyrinogen III <=> Protoporphyrinogen IX. Coproporphyrinogen III + Oxygen <=> Protoporphyrinogen IX + 2 CO2 + 2 H2O (R03220, EC 1.3.3.3). Catalysed by coproporphyrinogen III oxidase: hemF (XCR_0242). Alternatively: Coproporphyrinogen III + 2 S-Adenosyl-L-methionine <=> Protoporphyrinogen IX + 2 CO2 + 2 L-Methionine + 2 5'-Deoxyadenosine (R06895, EC 1.3.98.3). Catalysed by oxygen-independent coproporphyrinogen III oxidase: hemN (XCR_2373).
Step 9: Protoporphyrinogen IX => Protoporphyrin. Protoporphyrinogen IX + 3 Acceptor <=> Protoporphyrin + 3 Reduced acceptor (R12605, EC 1.3.99.-). Catalysed by protoporphyrinogen IX oxidase: XCR_1622.
Step 10: Protoporphyrin <=> Heme. Protoporphyrin + Fe2+ <=> Heme + 2 H+ (R00310, EC 4.98.1.1). Catalysed by protoporphyrin/coproporphyrin ferrochelatase: hemH (XCR_0151).

Riboflavin biosynthesis, plants and bacteria, GTP => riboflavin/FMN/FAD (module M00125, complete in this genome)
Step 1: GTP <=> 2,5-Diamino-6-(5-phospho-D-ribosylamino)pyrimidin-4(3H)-one. GTP + 4 H2O <=> Formate + 2,5-Diamino-6-(5-phospho-D-ribosylamino)pyrimidin-4(3H)-one + 2 Orthophosphate (R00425, EC 3.5.4.25). Catalysed by GTP cyclohydrolase II: XCR_0566; 3,4-dihydroxy 2-butanone 4-phosphate synthase / GTP cyclohydrolase II: XCR_0860.
Step 2: 2,5-Diamino-6-(5-phospho-D-ribosylamino)pyrimidin-4(3H)-one <=> 5-Amino-6-(5'-phosphoribosylamino)uracil. 2,5-Diamino-6-(5-phospho-D-ribosylamino)pyrimidin-4(3H)-one + H2O <=> 5-Amino-6-(5'-phosphoribosylamino)uracil + Ammonia (R03459, EC 3.5.4.26). Catalysed by diaminohydroxyphosphoribosylaminopyrimidine deaminase / 5-amino-6-(5-phosphoribosylamino)uracil reductase: ribD (XCR_0857).
Step 3: 5-Amino-6-(5'-phosphoribosylamino)uracil <=> 5-Amino-6-(5'-phospho-D-ribitylamino)uracil. 5-Amino-6-(5'-phospho-D-ribitylamino)uracil + NADP+ <=> 5-Amino-6-(5'-phosphoribosylamino)uracil + NADPH + H+ (R03458, EC 1.1.1.193). Catalysed by diaminohydroxyphosphoribosylaminopyrimidine deaminase / 5-amino-6-(5-phosphoribosylamino)uracil reductase: ribD.
Step 4: 5-Amino-6-(5'-phospho-D-ribitylamino)uracil <=> 5-Amino-6-(1-D-ribitylamino)uracil. 5-Amino-6-(5'-phospho-D-ribitylamino)uracil + H2O <=> 5-Amino-6-(1-D-ribitylamino)uracil + Orthophosphate (R07280, EC 3.1.3.104). Catalysed by FMN hydrolase / 5-amino-6-(5-phospho-D-ribitylamino)uracil phosphatase: XCR_0373.
Step 5: New starting compound: D-Ribulose 5-phosphate <=> L-3,4-Dihydroxybutan-2-one 4-phosphate. D-Ribulose 5-phosphate <=> L-3,4-Dihydroxybutan-2-one 4-phosphate + Formate (R07281, EC 4.1.99.12). Catalysed by 3,4-dihydroxy 2-butanone 4-phosphate synthase / GTP cyclohydrolase II: XCR_0860.
Step 6: 5-Amino-6-(1-D-ribitylamino)uracil + L-3,4-Dihydroxybutan-2-one 4-phosphate <=> 6,7-Dimethyl-8-(D-ribityl)lumazine. 5-Amino-6-(1-D-ribitylamino)uracil + L-3,4-Dihydroxybutan-2-one 4-phosphate <=> 6,7-Dimethyl-8-(D-ribityl)lumazine + 2 H2O + Orthophosphate (R04457, EC 2.5.1.78). Catalysed by 6,7-dimethyl-8-ribityllumazine synthase: ribH (XCR_0861).
Step 7: 6,7-Dimethyl-8-(D-ribityl)lumazine <=> Riboflavin. 2 6,7-Dimethyl-8-(D-ribityl)lumazine <=> Riboflavin + 5-Amino-6-(1-D-ribitylamino)uracil (R00066, EC 2.5.1.9). Catalysed by riboflavin synthase: ribE (XCR_0859).
Step 8: Riboflavin <=> FMN. ATP + Riboflavin <=> ADP + FMN (R00549, EC 2.7.1.26). Catalysed by riboflavin kinase / FMN adenylyltransferase: ribF (XCR_1383).
Step 9: FMN <=> FAD. ATP + FMN <=> Diphosphate + FAD (R00161, EC 2.7.7.2). Catalysed by riboflavin kinase / FMN adenylyltransferase: ribF.

Siroheme biosynthesis, glutamyl-tRNA => siroheme (module M00846, complete in this genome)
Step 1: L-Glutamyl-tRNA(Glu) <=> (S)-4-Amino-5-oxopentanoate. Reaction R04109 (hemA), as in step 2 of module M00121.
Step 2: (S)-4-Amino-5-oxopentanoate <=> 5-Aminolevulinate. Reaction R02272 (hemL), as in step 3 of module M00121.
Step 3: 5-Aminolevulinate <=> Porphobilinogen. Reaction R00036 (hemB), as in step 4 of module M00121.
Step 4: Porphobilinogen <=> Hydroxymethylbilane. Reaction R00084 (hemC), as in step 5 of module M00121.
Step 5: Hydroxymethylbilane <=> Uroporphyrinogen III. Reaction R03165 (hemD), as in step 6 of module M00121.
Step 6: Uroporphyrinogen III <=> Precorrin 2. 2 S-Adenosyl-L-methionine + Uroporphyrinogen III <=> 2 S-Adenosyl-L-homocysteine + Precorrin 2 (R03194, EC 2.1.1.107). Catalysed by uroporphyrin-III C-methyltransferase / precorrin-2 dehydrogenase / sirohydrochlorin ferrochelatase: XCR_3522; uroporphyrin-III C-methyltransferase: cobA (XCR_2291); uroporphyrin-III C-methyltransferase: XCR_4330.
Step 7: Precorrin 2 <=> Sirohydrochlorin. Precorrin 2 + NAD+ <=> Sirohydrochlorin + NADH + H+ (R03947, EC 1.3.1.76). Catalysed by uroporphyrin-III C-methyltransferase / precorrin-2 dehydrogenase / sirohydrochlorin ferrochelatase: XCR_3522; precorrin-2 dehydrogenase: XCR_2283.
Step 8: Sirohydrochlorin <=> Siroheme. Siroheme + 2 H+ <=> Fe2+ + Sirohydrochlorin (R02864, EC 4.99.1.4). Catalysed by uroporphyrin-III C-methyltransferase / precorrin-2 dehydrogenase / sirohydrochlorin ferrochelatase: XCR_3522.

Shikimate pathway, phosphoenolpyruvate + erythrose-4P => chorismate (module M00022, complete in this genome)
Step 1: Phosphoenolpyruvate + D-Erythrose 4-phosphate <=> 2-Dehydro-3-deoxy-D-arabino-heptonate 7-phosphate. Phosphoenolpyruvate + D-Erythrose 4-phosphate + H2O <=> 2-Dehydro-3-deoxy-D-arabino-heptonate 7-phosphate + Orthophosphate (R01826, EC 2.5.1.54). Catalysed by 3-deoxy-7-phosphoheptulonate synthase: XCR_1115, XCR_3971.
Step 2: 2-Dehydro-3-deoxy-D-arabino-heptonate 7-phosphate <=> 3-Dehydroquinate. 2-Dehydro-3-deoxy-D-arabino-heptonate 7-phosphate <=> 3-Dehydroquinate + Orthophosphate (R03083, EC 4.2.3.4). Catalysed by 3-dehydroquinate synthase: aroB (XCR_3218).
Step 3: 3-Dehydroquinate <=> 3-Dehydroshikimate. 3-Dehydroquinate <=> 3-Dehydroshikimate + H2O (R03084, EC 4.2.1.10). Catalysed by 3-dehydroquinate dehydratase I: XCR_0165; 3-dehydroquinate dehydratase II: aroQ (XCR_3985).
Step 4: 3-Dehydroshikimate <=> Shikimate. Shikimate + NADP+ <=> 3-Dehydroshikimate + NADPH + H+ (R02413, EC 1.1.1.25). Catalysed by shikimate dehydrogenase: aroE (XCR_0319).
Step 5: Shikimate <=> Shikimate 3-phosphate. ATP + Shikimate <=> ADP + Shikimate 3-phosphate (R02412, EC 2.7.1.71). Catalysed by shikimate kinase: aroK (XCR_3217).
Step 6: Shikimate 3-phosphate <=> 5-O-(1-Carboxyvinyl)-3-phosphoshikimate. Phosphoenolpyruvate + Shikimate 3-phosphate <=> Orthophosphate + 5-O-(1-Carboxyvinyl)-3-phosphoshikimate (R03460, EC 2.5.1.19). Catalysed by 3-phosphoshikimate 1-carboxyvinyltransferase: aroA (XCR_1871).
Step 7: 5-O-(1-Carboxyvinyl)-3-phosphoshikimate <=> Chorismate. 5-O-(1-Carboxyvinyl)-3-phosphoshikimate <=> Chorismate + Orthophosphate (R01714, EC 4.2.3.5). Catalysed by chorismate synthase: aroC (XCR_2885).

Tryptophan biosynthesis, chorismate => tryptophan (module M00023, complete in this genome)
Step 1: Chorismate <=> Anthranilate. Chorismate + Ammonia <=> Anthranilate + Pyruvate + H2O (R00985, EC 4.1.3.27). Catalysed by anthranilate synthase component I: trpE (XCR_4048); anthranilate synthase component II: XCR_4045. Alternatively: Chorismate + L-Glutamine <=> Anthranilate + Pyruvate + L-Glutamate (R00986, EC 4.1.3.27). Catalysed by anthranilate synthase component I: trpE; anthranilate synthase component II: XCR_4045.
Step 2: Anthranilate <=> N-(5-Phospho-D-ribosyl)anthranilate. N-(5-Phospho-D-ribosyl)anthranilate + Diphosphate <=> Anthranilate + 5-Phospho-alpha-D-ribose 1-diphosphate (R01073, EC 2.4.2.18). Catalysed by anthranilate phosphoribosyltransferase: trpD (XCR_4043).
Step 3: N-(5-Phospho-D-ribosyl)anthranilate <=> 1-(2-Carboxyphenylamino)-1-deoxy-D-ribulose 5-phosphate (R03509, EC 5.3.1.24). Catalysed by phosphoribosylanthranilate isomerase: trpF (XCR_2878).
Step 4: 1-(2-Carboxyphenylamino)-1-deoxy-D-ribulose 5-phosphate <=> Indoleglycerol phosphate. 1-(2-Carboxyphenylamino)-1-deoxy-D-ribulose 5-phosphate <=> Indoleglycerol phosphate + CO2 + H2O (R03508, EC 4.1.1.48). Catalysed by indole-3-glycerol phosphate synthase: trpC (XCR_4042).
Step 5: Indoleglycerol phosphate <=> L-Tryptophan. L-Serine + Indoleglycerol phosphate <=> L-Tryptophan + D-Glyceraldehyde 3-phosphate + H2O (R02722, EC 4.2.1.20). Catalysed by tryptophan synthase alpha chain: trpA (XCR_2873); tryptophan synthase beta chain: trpB (XCR_2875).

Glyoxylate cycle (module M00012, complete in this genome)
Step 1: Acetyl-CoA + Oxaloacetate <=> Citrate. Citrate + CoA <=> Acetyl-CoA + H2O + Oxaloacetate (R00351, EC 2.3.3.1, 2.3.3.5). Catalysed by citrate synthase: gltA (XCR_3575); 2-methylcitrate synthase: XCR_1231.
Step 2: Citrate <=> cis-Aconitate. Citrate <=> cis-Aconitate + H2O (R01325, EC 4.2.1.3). Catalysed by aconitate hydratase: acnA (XCR_2113); aconitate hydratase 2 / 2-methylisocitrate dehydratase: acnB (XCR_2116).
Step 3: cis-Aconitate <=> Isocitrate. Isocitrate <=> cis-Aconitate + H2O (R01900, EC 4.2.1.3). Catalysed by aconitate hydratase: acnA; aconitate hydratase 2 / 2-methylisocitrate dehydratase: acnB.
Step 4: Isocitrate <=> Glyoxylate. Isocitrate <=> Succinate + Glyoxylate (R00479, EC 4.1.3.1). Catalysed by isocitrate/methylisocitrate lyase: aceA (XCR_4275).
Step 5: Acetyl-CoA + Glyoxylate <=> (S)-Malate. (S)-Malate + CoA <=> Acetyl-CoA + H2O + Glyoxylate (R00472, EC 2.3.3.9). Catalysed by malate synthase: aceB (XCR_4276).
Step 6: (S)-Malate <=> Oxaloacetate. (S)-Malate + NAD+ <=> Oxaloacetate + NADH + H+ (R00342, EC 1.1.1.37). Catalysed by malate dehydrogenase: mdh (XCR_1121).

Threonine biosynthesis, aspartate => homoserine => threonine (module M00018, complete in this genome)
Step 1: L-Aspartate <=> 4-Phospho-L-aspartate. ATP + L-Aspartate <=> ADP + 4-Phospho-L-aspartate (R00480, EC 2.7.2.4). Catalysed by bifunctional aspartokinase / homoserine dehydrogenase 1: XCR_2051; bifunctional diaminopimelate decarboxylase / aspartate kinase: XCR_3106.
Step 2: 4-Phospho-L-aspartate <=> L-Aspartate 4-semialdehyde. L-Aspartate 4-semialdehyde + Orthophosphate + NADP+ <=> 4-Phospho-L-aspartate + NADPH + H+ (R02291, EC 1.2.1.11). Catalysed by aspartate-semialdehyde dehydrogenase: asd (XCR_2883).
Step 3: L-Aspartate 4-semialdehyde <=> L-Homoserine. L-Homoserine + NAD+ <=> L-Aspartate 4-semialdehyde + NADH + H+ (R01773, EC 1.1.1.3). Catalysed by homoserine dehydrogenase: XCR_3232; bifunctional aspartokinase / homoserine dehydrogenase 1: XCR_2051. Alternatively: L-Homoserine + NADP+ <=> L-Aspartate 4-semialdehyde + NADPH + H+ (R01775, EC 1.1.1.3). Catalysed by homoserine dehydrogenase: XCR_3232; bifunctional aspartokinase / homoserine dehydrogenase 1: XCR_2051.
Step 4: L-Homoserine <=> O-Phospho-L-homoserine. ATP + L-Homoserine <=> ADP + O-Phospho-L-homoserine (R01771, EC 2.7.1.39). Catalysed by homoserine kinase: XCR_2052.
Step 5: O-Phospho-L-homoserine <=> L-Threonine. O-Phospho-L-homoserine + H2O <=> L-Threonine + Orthophosphate (R01466, EC 4.2.3.1). Catalysed by threonine synthase: thrC (XCR_2054).

Pantothenate biosynthesis, valine/L-aspartate => pantothenate (module M00119, complete in this genome)
Step 1: L-Valine <=> 3-Methyl-2-oxobutanoic acid. Reaction R01214 (ilvE), as in step 5 of module M00019.
Step 2: 3-Methyl-2-oxobutanoic acid <=> 2-Dehydropantoate. 5,10-Methylenetetrahydrofolate + 3-Methyl-2-oxobutanoic acid + H2O <=> Tetrahydrofolate + 2-Dehydropantoate (R01226, EC 2.1.2.11). Catalysed by 3-methyl-2-oxobutanoate hydroxymethyltransferase: panB (XCR_2009).
Step 3: 2-Dehydropantoate <=> (R)-Pantoate. (R)-Pantoate + NADP+ <=> 2-Dehydropantoate + NADPH + H+ (R02472, EC 1.1.1.169). Catalysed by 2-dehydropantoate 2-reductase: panE (XCR_0289).
Step 4: New starting compound: L-Aspartate <=> beta-Alanine. L-Aspartate <=> beta-Alanine + CO2 (R00489, EC 4.1.1.11). Catalysed by aspartate 1-decarboxylase: panD (XCR_2012).
Step 5: (R)-Pantoate + beta-Alanine <=> Pantothenate. ATP + (R)-Pantoate + beta-Alanine <=> AMP + Diphosphate + Pantothenate (R02473, EC 6.3.2.1). Catalysed by pantoate--beta-alanine ligase: panC (XCR_2010).

Leucine biosynthesis, 2-oxoisovalerate => 2-oxoisocaproate (module M00432, complete in this genome)
Step 1: 3-Methyl-2-oxobutanoic acid + Acetyl-CoA <=> alpha-Isopropylmalate. alpha-Isopropylmalate + CoA <=> Acetyl-CoA + 3-Methyl-2-oxobutanoic acid + H2O (R01213, EC 2.3.3.13). Catalysed by 2-isopropylmalate synthase: leuA (XCR_3659).
Step 2: alpha-Isopropylmalate <=> (2R,3S)-3-Isopropylmalate. alpha-Isopropylmalate <=> 2-Isopropylmaleate + H2O (R03968, EC 4.2.1.33). Catalysed by 3-isopropylmalate/(R)-2-methylmalate dehydratase large subunit: leuC (XCR_3664); 3-isopropylmalate/(R)-2-methylmalate dehydratase small subunit: leuD (XCR_3663). Then: (2R,3S)-3-Isopropylmalate <=> 2-Isopropylmaleate + H2O (R04001, EC 4.2.1.33). Catalysed by 3-isopropylmalate/(R)-2-methylmalate dehydratase large subunit: leuC; 3-isopropylmalate/(R)-2-methylmalate dehydratase small subunit: leuD.
Step 3: (2R,3S)-3-Isopropylmalate => 4-Methyl-2-oxopentanoate. (2R,3S)-3-Isopropylmalate + NAD+ <=> (2S)-2-Isopropyl-3-oxosuccinate + NADH + H+ (R04426, EC 1.1.1.85). Catalysed by 3-isopropylmalate dehydrogenase: leuB (XCR_3661). Then: 4-Methyl-2-oxopentanoate + CO2 <=> (2S)-2-Isopropyl-3-oxosuccinate (R01652). Non-enzymatic.

dTDP-L-Rha biosynthesis, Glc-1P => dTDP-L-Rha (module M00793, complete in this genome)
Step 1: D-Glucose 1-phosphate <=> dTDP-glucose. dTTP + D-Glucose 1-phosphate <=> Diphosphate + dTDP-glucose (R02328, EC 2.7.7.24). Catalysed by glucose-1-phosphate thymidylyltransferase: rfbA (XCR_0771).
Step 2: dTDP-glucose <=> dTDP-4-oxo-6-deoxy-D-glucose. dTDP-glucose <=> dTDP-4-oxo-6-deoxy-D-glucose + H2O (R06513, EC 4.2.1.46). Catalysed by dTDP-glucose 4,6-dehydratase: rfbB (XCR_0769).
Step 3: dTDP-4-oxo-6-deoxy-D-glucose <=> dTDP-4-dehydro-beta-L-rhamnose (R06514, EC 5.1.3.13). Catalysed by dTDP-4-dehydrorhamnose 3,5-epimerase: rfbC (XCR_2294).
Step 4: dTDP-4-dehydro-beta-L-rhamnose <=> dTDP-L-rhamnose. dTDP-L-rhamnose + NADP+ <=> dTDP-4-dehydro-beta-L-rhamnose + NADPH + H+ (R02777, EC 1.1.1.133). Catalysed by dTDP-4-dehydrorhamnose reductase: rfbD (XCR_0773).

Phenylalanine biosynthesis, chorismate => phenylpyruvate => phenylalanine (module M00024, complete in this genome)
Step 1: Chorismate <=> Prephenate (R01715, EC 5.4.99.5). Catalysed by chorismate mutase: XCR_0708; chorismate mutase / prephenate dehydratase: XCR_1869.
Step 2: Prephenate <=> Phenylpyruvate. Prephenate <=> Phenylpyruvate + H2O + CO2 (R01373, EC 4.2.1.51, 4.2.1.91). Catalysed by cyclohexadienyl dehydratase: XCR_3878; chorismate mutase / prephenate dehydratase: XCR_1869.
Step 3: Phenylpyruvate <=> L-Phenylalanine. L-Phenylalanine + 2-Oxoglutarate <=> Phenylpyruvate + L-Glutamate (R00694, EC 2.6.1.57, 2.6.1.9). Catalysed by histidinol-phosphate aminotransferase: XCR_1848, hisC, XCR_3617; aromatic-amino-acid transaminase: aspC (XCR_0111).

C5 isoprenoid biosynthesis, non-mevalonate pathway (module M00096, partly present)
Step 1: D-Glyceraldehyde 3-phosphate + Pyruvate <=> 1-Deoxy-D-xylulose 5-phosphate. Pyruvate + D-Glyceraldehyde 3-phosphate <=> 1-Deoxy-D-xylulose 5-phosphate + CO2 (R05636, EC 2.2.1.7). Catalysed by 1-deoxy-D-xylulose-5-phosphate synthase: dxs (XCR_2747).
Step 2: 1-Deoxy-D-xylulose 5-phosphate <=> 2-C-Methyl-D-erythritol 4-phosphate. 2-C-Methyl-D-erythritol 4-phosphate + NADP+ <=> 1-Deoxy-D-xylulose 5-phosphate + NADPH + H+ (R05688, EC 1.1.1.267). Catalysed by 1-deoxy-D-xylulose-5-phosphate reductoisomerase: dxr (XCR_1634).
Step 3: 2-C-Methyl-D-erythritol 4-phosphate <=> 4-(Cytidine 5'-diphospho)-2-C-methyl-D-erythritol. 2-C-Methyl-D-erythritol 4-phosphate + CTP <=> 4-(Cytidine 5'-diphospho)-2-C-methyl-D-erythritol + Diphosphate (R05633, EC 2.7.7.60). Catalysed by 2-C-methyl-D-erythritol 4-phosphate cytidylyltransferase: ispD (XCR_1938).
Step 4: 4-(Cytidine 5'-diphospho)-2-C-methyl-D-erythritol <=> 2-Phospho-4-(cytidine 5'-diphospho)-2-C-methyl-D-erythritol. 4-(Cytidine 5'-diphospho)-2-C-methyl-D-erythritol + ATP <=> 2-Phospho-4-(cytidine 5'-diphospho)-2-C-methyl-D-erythritol + ADP (R05634, EC 2.7.1.148). Catalysed by 4-diphosphocytidyl-2-C-methyl-D-erythritol kinase: ispE (XCR_1062).
Step 5: 2-Phospho-4-(cytidine 5'-diphospho)-2-C-methyl-D-erythritol <=> 2-C-Methyl-D-erythritol 2,4-cyclodiphosphate. 2-Phospho-4-(cytidine 5'-diphospho)-2-C-methyl-D-erythritol <=> 2-C-Methyl-D-erythritol 2,4-cyclodiphosphate + CMP (R05637, EC 4.6.1.12). Catalysed by 2-C-methyl-D-erythritol 2,4-cyclodiphosphate synthase: ispF (XCR_1939).
Step 6: 2-C-Methyl-D-erythritol 2,4-cyclodiphosphate <=> 1-Hydroxy-2-methyl-2-butenyl 4-diphosphate. 2-C-Methyl-D-erythritol 2,4-cyclodiphosphate + 2 Reduced ferredoxin <=> 1-Hydroxy-2-methyl-2-butenyl 4-diphosphate + H2O + 2 Oxidized ferredoxin (R08689, EC 1.17.7.1). Catalysed by (E)-4-hydroxy-3-methylbut-2-enyl-diphosphate synthase: ispG (XCR_2024). Alternatively: 1-Hydroxy-2-methyl-2-butenyl 4-diphosphate + H2O + Oxidized flavodoxin <=> 2-C-Methyl-D-erythritol 2,4-cyclodiphosphate + Reduced flavodoxin (R10859, EC 1.17.7.3). Catalysed by (E)-4-hydroxy-3-methylbut-2-enyl-diphosphate synthase: ispG.
Step 7: 1-Hydroxy-2-methyl-2-butenyl 4-diphosphate <=> Isopentenyl diphosphate. 1-Hydroxy-2-methyl-2-butenyl 4-diphosphate + 2 Reduced ferredoxin + 2 H+ <=> Isopentenyl diphosphate + 2 Oxidized ferredoxin + H2O (R05884, EC 1.17.7.4). Catalysed by 4-hydroxy-3-methylbut-2-en-1-yl diphosphate reductase: ispH (XCR_1386).
Step 8: Isopentenyl diphosphate <=> Dimethylallyl diphosphate. Reaction R01123. No gene is listed for this step.

Lysine biosynthesis, DAP aminotransferase pathway, aspartate => lysine (module M00527, partly present)
Step 1: L-Aspartate <=> 4-Phospho-L-aspartate. Reaction R00480 (XCR_2051, XCR_3106), as in step 1 of module M00018.
Step 2: 4-Phospho-L-aspartate <=> L-Aspartate 4-semialdehyde. Reaction R02291 (asd), as in step 2 of module M00018.
Step 3: L-Aspartate 4-semialdehyde <=> (2S,4S)-4-Hydroxy-2,3,4,5-tetrahydrodipicolinate. L-Aspartate 4-semialdehyde + Pyruvate <=> (2S,4S)-4-Hydroxy-2,3,4,5-tetrahydrodipicolinate + H2O (R10147, EC 4.3.3.7). Catalysed by 4-hydroxy-tetrahydrodipicolinate synthase: dapA (XCR_1981).
Step 4: (2S,4S)-4-Hydroxy-2,3,4,5-tetrahydrodipicolinate <=> 2,3,4,5-Tetrahydrodipicolinate. 2,3,4,5-Tetrahydrodipicolinate + NAD+ + H2O <=> (2S,4S)-4-Hydroxy-2,3,4,5-tetrahydrodipicolinate + NADH + H+ (R04198, EC 1.17.1.8). Catalysed by 4-hydroxy-tetrahydrodipicolinate reductase: dapB (XCR_2093). Alternatively: 2,3,4,5-Tetrahydrodipicolinate + NADP+ + H2O <=> (2S,4S)-4-Hydroxy-2,3,4,5-tetrahydrodipicolinate + NADPH + H+ (R04199, EC 1.17.1.8). Catalysed by 4-hydroxy-tetrahydrodipicolinate reductase: dapB.
Step 5: 2,3,4,5-Tetrahydrodipicolinate <=> LL-2,6-Diaminoheptanedioate. Reaction R07613. No gene is listed for this step.
Step 6: LL-2,6-Diaminoheptanedioate <=> meso-2,6-Diaminoheptanedioate (R02735, EC 5.1.1.7). Catalysed by diaminopimelate epimerase: dapF (XCR_3834).
Step 7: meso-2,6-Diaminoheptanedioate <=> L-Lysine. meso-2,6-Diaminoheptanedioate <=> L-Lysine + CO2 (R00451, EC 4.1.1.20). Catalysed by diaminopimelate decarboxylase: XCR_3392; bifunctional diaminopimelate decarboxylase / aspartate kinase: XCR_3106.

Ubiquinone biosynthesis, prokaryotes, chorismate (+ polyprenyl-PP) => ubiquinol (module M00117, partly present)
Step 1: Chorismate <=> 4-Hydroxybenzoate. 4-Hydroxybenzoate + Pyruvate <=> Chorismate (R01302, EC 4.1.3.40). Catalysed by chorismate lyase / 3-hydroxybenzoate synthase: XCR_0248.
Step 2: 4-Hydroxybenzoate + all-trans-Polyprenyl diphosphate <=> 4-Hydroxy-3-polyprenylbenzoate. all-trans-Polyprenyl diphosphate + 4-Hydroxybenzoate <=> 4-Hydroxy-3-polyprenylbenzoate + Diphosphate (R05000, EC 2.5.1.39). Catalysed by 4-hydroxybenzoate polyprenyltransferase: ubiA (XCR_4122).
Step 3: 4-Hydroxy-3-polyprenylbenzoate <=> 2-Polyprenylphenol. Reaction R04985. No gene is listed for this step.
